One subsystem of S1SBMLmodel (Benjamin-Reyes-S/MitoCore-curation-workflow), a genome-scale metabolic model of Homo sapiens: 14 reactions and 11 genes.

1. CO2tm CO2 transport (diffusion), mitochondrial
   CO2 [cytosol] ⇌ CO2 [mitochondrion]
   MetaNetX MNXR96810

2. O2tm O2 transport (diffusion)
   Oxygen [cytosol] ⇌ Oxygen [mitochondrion]
   MetaNetX MNXR102090

3. CYANtm Cyanide transport via diffusion
   Cyanide ion [cytosol] ⇌ Cyanide ion [mitochondrion]
   MetaNetX MNXR96957

4. TCYNTtmB MitoCore Thiocyanate transport via diffusion (mitochondrial)
   Thiocyanate [mitochondrion] + 0.82 Proton Motive Force [cytosol] ⇌ Thiocyanate [cytosol] + 0.82 Proton Motive Force [mitochondrion]
   MetaNetX MNXR104749

5. PCREATtmdiffirB MitoCore Phosphocreatine transport to/from mitochondria
   Phosphocreatine [mitochondrion] + 0.82 Proton Motive Force [cytosol] ⇌ Phosphocreatine [cytosol] + 0.82 Proton Motive Force [mitochondrion]
   MetaNetX MNXR102417

6. r0838B MitoCore Ammonia free diffusion
   Ammonia [cytosol] + 0.82 Proton Motive Force [cytosol] ⇌ Ammonia [mitochondrion] + 0.82 Proton Motive Force [mitochondrion]

7. r0941 Bicarbonate diffusion
   HCO3- [cytosol] ⇌ HCO3- [mitochondrion]
   Rhea 28698, 28695; MetaNetX MNXR100484

8. Biomasst MitoCore Biomass pseudo transport
   Biomass [cytosol] ⇌ Biomass [mitochondrion]

9. H2Otm H2O transport, mitochondrial
   H2O [cytosol] → H2O [mitochondrion]
   Genes: AQP6 or SLC5A1 or AQP8 or AQP10 or AQP5 or AQP7 or AQP3 or AQP2 or AQP4 or AQP1
   Rhea 29670, 29667; MetaNetX MNXR98641

10. H2Otm H2O transport, mitochondrial
   H2O [mitochondrion] → H2O [cytosol]
   Genes: AQP6 or SLC5A1 or AQP8 or AQP10 or AQP5 or AQP7 or AQP3 or AQP2 or AQP4 or AQP1
   Rhea 29670, 29667; MetaNetX MNXR98641

11. GLYCtm glycerol transport
   Glycerol [cytosol] → Glycerol [mitochondrion]
   Genes: AQP7 or AQP3
   Rhea 29678, 29675; MetaNetX MNXR100343

12. GLYCtm glycerol transport
   Glycerol [mitochondrion] → Glycerol [cytosol]
   Genes: AQP7 or AQP3
   Rhea 29678, 29675; MetaNetX MNXR100343

13. CREATtmdiffir Creatine transport to/from mitochondria
   Creatine [cytosol] → Creatine [mitochondrion]
   Genes: SLC6A8
   MetaNetX MNXR96886

14. CREATtmdiffir Creatine transport to/from mitochondria
   Creatine [mitochondrion] → Creatine [cytosol]
   Genes: SLC6A8
   MetaNetX MNXR96886

Subsystem: Mitochondrial transport - diffusion / artificial